Path2Models BMID000000141673: Arginine and proline metabolism
Organism: Brucella abortus A13334
44 reactions and 42 genes.
The model assigns no subsystems; reactions are grouped by the KEGG pathway of their KEGG reaction, so a group may be only a fragment of its pathway. Arrows are two-way because the pipeline did not curate directions.

1. 2-(Nomega-L-arginino)succinate arginine-lyase (fumarate-forming) (MNXR782_i), EC 4.3.2.1
   L-argininium(1+) + fumarate(2-) ⇌ (N(omega)-L-arginino)succinate(1-)  (intracellular)
   Genes: BAA13334_I00822
   KEGG R01086

2. L-Citrulline:L-aspartate ligase (AMP-forming) (MNXR783_i), EC 6.3.4.5
   H(+) + diphosphate(3-) + AMP + (N(omega)-L-arginino)succinate(1-) ⇌ L-citrulline zwitterion + ATP + L-aspartate(1-)  (intracellular)
   Genes: BAA13334_I00356
   KEGG R01954

3. L-Glutamate:ammonia ligase (ADP-forming) (MNXR32767_i), EC 6.3.1.2
   H(+) + L-glutamine zwitterion + ADP + phosphate ⇌ NH4(+) + ATP + L-glutamate  (intracellular)
   Genes: BAA13334_I02373 or BAA13334_II00967 or BAA13334_II01024 or BAA13334_II01566
   KEGG R00253

4. L-glutamate:NAD+ oxidoreductase (deaminating) (MNXR32818_i), EC 1.4.1.2, 1.4.1.3, 1.4.1.4
   H2O + NAD(+) + L-glutamate ⇌ H(+) + NADH(2-) + NH4(+) + 2-oxoglutarate  (intracellular)
   Genes: BAA13334_I01076 or BAA13334_I00098 or BAA13334_I01584 or BAA13334_I03473 or BAA13334_II00294 or BAA13334_II00295
   KEGG R00243

5. L-Glutamate:NADP+ oxidoreductase (deaminating) (MNXR33333_i), EC 1.4.1.13, 1.4.1.2, 1.4.1.3, 1.4.1.4
   H2O + NADP(+) + L-glutamate ⇌ H(+) + NH4(+) + 2-oxoglutarate + NADPH  (intracellular)
   Genes: BAA13334_I00098 or BAA13334_I01076 or BAA13334_I01584 or BAA13334_I03473 or BAA13334_II00294 or BAA13334_II00295
   KEGG R00248

6. N2-Acetyl-L-ornithine:2-oxoglutarate aminotransferase (MNXR30610_i), EC 2.6.1.11
   2-oxoglutarate + N(2)-acetyl-L-ornithine zwitterion ⇌ 2-acetamido-5-oxopentanoate + L-glutamate  (intracellular)
   Genes: BAA13334_I03440
   KEGG R02283

7. N-acetyl-L-glutamate-5-semialdehyde:NADP+ 5-oxidoreductase (phosphrylating) (MNXR571_i), EC 1.2.1.38
   H(+) + N-acetyl-L-gamma-glutamyl phosphate(3-) + NADPH ⇌ 2-acetamido-5-oxopentanoate + NADP(+) + phosphate  (intracellular)
   Genes: BAA13334_I02709
   KEGG R03443

8. (S)-1-pyrroline-5-carboxylate:NADP+ oxidoreductase (MNXR32829_i), EC 1.5.1.12
   2 H2O + (S)-1-pyrroline-5-carboxylate + NADP(+) ⇌ H(+) + NADPH + L-glutamate  (intracellular)
   Genes: BAA13334_II01041
   KEGG R00708

9. L-Glutamine amidohydrolase (MNXR32746_i), EC 1.4.1.13, 1.4.7.1, 3.5.1.2, 3.5.1.38, 4.3.3.6, 6.3.5.4, 6.3.5.5
   H2O + L-glutamine zwitterion ⇌ NH4(+) + L-glutamate  (intracellular)
   Genes: BAA13334_II01566 or BAA13334_I02373 or BAA13334_II00967 or BAA13334_II01024
   KEGG R00256

10. (S)-1-pyrroline-5-carboxylate:NAD+ oxidoreductase (MNXR32068_i), EC 1.5.1.-, 1.5.1.12
   2 H2O + (S)-1-pyrroline-5-carboxylate + NAD(+) ⇌ H(+) + NADH(2-) + L-glutamate  (intracellular)
   Genes: BAA13334_II01041
   KEGG R00707

11. acetyl-CoA:L-glutamate N-acetyltransferase (MNXR30582_i), EC 2.1.4.1, 2.3.1.1
   H(+) + CoA + N-acetyl-L-glutamate(2-) ⇌ acetyl-CoA(4-) + L-glutamate  (intracellular)
   Genes: BAA13334_I00884
   KEGG R00259

12. N2-Acetyl-L-ornithine:L-glutamate N-acetyltransferase (MNXR33559_i), EC 2.3.1.35
   L-ornithinium(1+) + N-acetyl-L-glutamate(2-) ⇌ N(2)-acetyl-L-ornithine zwitterion + L-glutamate  (intracellular)
   Genes: BAA13334_I00884
   KEGG R02282

13. N2-Acetyl-L-ornithine amidohydrolase (MNXR437_i), EC 3.5.1.14, 3.5.1.16
   H2O + N(2)-acetyl-L-ornithine zwitterion ⇌ L-ornithinium(1+) + acetate  (intracellular)
   Genes: BAA13334_I00884
   KEGG R00669

14. L-Arginine amidinohydrolase (MNXR780_i), EC 3.5.3.1
   H2O + L-argininium(1+) ⇌ L-ornithinium(1+) + urea  (intracellular)
   Genes: BAA13334_II00770
   KEGG R00551

15. L-ornithine carboxy-lyase (putrescine-forming) (MNXR3986_i), EC 4.1.1.17
   H(+) + L-ornithinium(1+) ⇌ putrescine + CO(2)  (intracellular)
   Genes: BAA13334_II00368
   KEGG R00670

16. Urea amidohydrolase (MNXR5297_i), EC 3.5.1.5
   2 H(+) + urea + H2O ⇌ CO(2) + 2 NH4(+)  (intracellular)
   Genes: BAA13334_I01804 or BAA13334_I01805 or BAA13334_I01807 or BAA13334_I03495 or BAA13334_I03496 or BAA13334_I03499
   KEGG R00131

17. carboxyspermidine carboxy-lyase (spermidine-forming) (MNXR61034_i), EC 4.1.1.-, 4.1.1.96
   H(+) + carboxyspermidine ⇌ spermidine(3+) + CO(2)  (intracellular)
   Genes: BAA13334_I03388
   KEGG R09081

18. carboxynorspermidine carboxy-lyase (norspermidine-forming) (MNXR61035_i), EC 4.1.1.-, 4.1.1.96
   H(+) + carboxynorspermidine ⇌ CO(2) + bis(3-azaniumylpropyl)azanium  (intracellular)
   Genes: BAA13334_I03388
   KEGG R09082

19. 4-Guanidinobutanamide amidohydrolase (MNXR55041_i), EC 3.5.1.4
   H2O + 4-guanidiniumylbutanamide(1+) ⇌ 4-guanidinobutanoic acid zwitterion + NH4(+)  (intracellular)
   Genes: BAA13334_II00048 or BAA13334_II00366
   KEGG R03180

20. R07415 (MNXR2613_i), EC 1.4.3.-
   gamma-L-glutamylputrescinium(1+) + H2O + dioxygen ⇌ gamma-glutamyl-gamma-aminobutyraldehyde + NH4(+) + hydrogen peroxide  (intracellular)
   Genes: BAA13334_II00965
   KEGG R07415

21. L-ornithine ammonia-lyase (cyclizing; L-proline-forming) (MNXR3985_i), EC 4.3.1.12
   L-ornithinium(1+) ⇌ L-proline + NH4(+)  (intracellular)
   Genes: BAA13334_II00772
   KEGG R00671

22. L-Proline:NAD+ 5-oxidoreductase (MNXR4062_i), EC 1.5.1.2, 1.5.99.8
   H(+) + H(+) + NADH(2-) + (S)-1-pyrroline-5-carboxylate ⇌ L-proline + NAD(+)  (intracellular)
   Genes: BAA13334_II00945 or BAA13334_II01041
   KEGG R01248

23. trans-4-Hydroxy-L-proline:NAD+ 5-oxidoreductase (MNXR3011_i), EC 1.5.1.12, 1.5.1.2
   H(+) + H(+) + NADH(2-) + 1-pyrroline-3-hydroxy-5-carboxylate ⇌ NAD(+) + trans-4-hydroxy-L-proline zwitterion  (intracellular)
   Genes: BAA13334_II00945
   KEGG R03291

24. trans-4-Hydroxy-L-proline:NADP+ 5-oxidoreductase (MNXR3012_i), EC 1.5.1.12, 1.5.1.2
   H(+) + H(+) + NADPH + 1-pyrroline-3-hydroxy-5-carboxylate ⇌ NADP(+) + trans-4-hydroxy-L-proline zwitterion  (intracellular)
   Genes: BAA13334_II00945
   KEGG R03293

25. trans-4-Hydroxy-L-proline 2-epimerase (MNXR5442_i), EC 5.1.1.8
   cis-4-hydroxy-D-proline zwitterion ⇌ trans-4-hydroxy-L-proline zwitterion  (intracellular)
   Genes: BAA13334_I01121
   KEGG R03296

26. trans-4-Hydroxy-L-proline:(acceptor) oxidoreductase (MNXR59472_i), EC 1.5.-.-, 1.5.1.12, 1.5.99.8
   H(+) + FADH2 + 1-pyrroline-3-hydroxy-5-carboxylate ⇌ trans-4-hydroxy-L-proline zwitterion + FAD  (intracellular)
   Genes: BAA13334_II00945
   KEGG R03295

27. L-Proline:NADP+ 5-oxidoreductase (MNXR55820_i), EC 1.5.1.2
   2 H(+) + (S)-1-pyrroline-5-carboxylate + NADPH ⇌ L-proline + NADP(+)  (intracellular)
   Genes: BAA13334_II00945 or BAA13334_II01041
   KEGG R01251

28. L-1-Pyrroline-3-hydroxy-5-carboxylate:NADP+ oxidoreductase (MNXR26535_i), EC 1.5.1.12
   2 H2O + NADP(+) + 1-pyrroline-3-hydroxy-5-carboxylate ⇌ H(+) + 4-hydroxy-L-glutamate(1-) + NADPH  (intracellular)
   Genes: BAA13334_II01041
   KEGG R04445

29. L-1-Pyrroline-3-hydroxy-5-carboxylate:NAD+ oxidoreductase (MNXR26532_i), EC 1.5.1.-, 1.5.1.12
   2 H2O + NAD(+) + 1-pyrroline-3-hydroxy-5-carboxylate ⇌ H(+) + NADH(2-) + 4-hydroxy-L-glutamate(1-)  (intracellular)
   Genes: BAA13334_II01041
   KEGG R04444

30. L-erythro-4-Hydroxyglutamate:NAD+ oxidoreductase (MNXR54919_i), EC 1.5.1.12, 1.5.99.8
   H2O + L-4-hydroxyglutamate semialdehyde + NAD(+) ⇌ 2 H(+) + NADH(2-) + 4-hydroxy-L-glutamate(1-)  (intracellular)
   Genes: BAA13334_II01041
   KEGG R05051

31. L-erythro-4-hydroxyglutamate:2-oxoglutarate aminotransferase (MNXR59766_i), EC 2.6.1.1, 2.6.1.23
   2-oxoglutarate + 4-hydroxy-L-glutamate(1-) ⇌ L-glutamate + D-4-hydroxy-2-oxoglutarate  (intracellular)
   Genes: BAA13334_I01584 or BAA13334_II00702
   KEGG R05052

32. D-Aspartate:2-oxoglutarate aminotransferase (MNXR59767_i), EC 2.6.1.21
   4-hydroxy-L-glutamate(1-) + oxaloacetate ⇌ D-4-hydroxy-2-oxoglutarate + D-aspartate(1-)  (intracellular)
   Genes: BAA13334_II00702 or BAA13334_I01584
   KEGG R05053

33. D-4-Hydroxy-2-oxoglutarate glyoxylate-lyase (MNXR56317_i), EC 4.1.1.3, 4.1.2.14, 4.1.3.16
   pyruvate + glyoxylate ⇌ D-4-hydroxy-2-oxoglutarate  (intracellular)
   Genes: BAA13334_II00346
   KEGG R00471

34. L-Glutamate 5-semialdehyde:NAD+ oxidoreductase (MNXR32297_i), EC 1.5.1.12
   H2O + L-glutamic 5-semialdehyde zwitterion + NAD(+) ⇌ 2 H(+) + NADH(2-) + L-glutamate  (intracellular)
   Genes: BAA13334_II01041
   KEGG R00245

35. ATP:L-glutamate 5-phosphotransferase (MNXR32778_i), EC 2.7.2.11
   ATP + L-glutamate ⇌ L-gamma-glutamyl phosphate(2-) + ADP  (intracellular)
   Genes: BAA13334_I01033
   KEGG R00239

36. L-glutamate-5-semialdehyde:NADP+ 5-oxidoreductase (phosphorylating) (MNXR2454_i), EC 1.2.1.41
   H(+) + L-gamma-glutamyl phosphate(2-) + NADPH ⇌ L-glutamic 5-semialdehyde zwitterion + NADP(+) + phosphate  (intracellular)
   Genes: BAA13334_I01035
   KEGG R03313

37. 4-Aminobutyraldehyde:NAD+ oxidoreductase (MNXR14923_i), EC 1.2.1.3
   H2O + 4-ammoniobutanal + NADP(+) ⇌ 2 H(+) + 4-aminobutanoate + NADPH  (intracellular)
   Genes: BAA13334_I00128 or BAA13334_II00752
   KEGG R01986

38. 4-aminobutanal:NAD+ 1-oxidoreductase (MNXR337_i), EC 1.2.1.-, 1.2.1.19, 1.2.1.3
   H2O + 4-ammoniobutanal + NAD(+) ⇌ 2 H(+) + NADH(2-) + 4-aminobutanoate  (intracellular)
   Genes: BAA13334_I00128 or BAA13334_II00752
   KEGG R02549

39. N4-Acetylaminobutanal:NAD+ oxidoreductase (MNXR3689_i), EC 1.2.1.3
   2 H(+) + NADH(2-) + 4-acetamidobutanoate ⇌ 4-acetamidobutanal + H2O + NAD(+)  (intracellular)
   Genes: BAA13334_I00128 or BAA13334_II00752
   KEGG R05050

40. L-proline:(acceptor) oxidoreductase (MNXR56693_i), EC 1.5.99.8
   H(+) + AH2 + (S)-1-pyrroline-5-carboxylate ⇌ L-proline + an oxidized electron acceptor  (intracellular)
   Genes: BAA13334_II01041 or BAA13334_II00945
   KEGG R01253

41. R00135 (MNXR59113_i), EC 3.4.11.5
   H2O + a peptide ⇌ L-proline + a peptide  (intracellular)
   Genes: BAA13334_I03418
   KEGG R00135

42. Agmatine amidinohydrolase (MNXR558_i), EC 3.5.3.11
   H2O + agmatinium(2+) ⇌ urea + putrescine  (intracellular)
   Genes: BAA13334_I00859 or BAA13334_I02707
   KEGG R01157

43. ATP:N-acetyl-L-glutamate 5-phosphotransferase (MNXR382_i), EC 2.7.2.8
   ATP + N-acetyl-L-glutamate(2-) ⇌ N-acetyl-L-gamma-glutamyl phosphate(3-) + ADP  (intracellular)
   Genes: BAA13334_II01755
   KEGG R02649

44. Creatinine amidohydrolase (MNXR6028_i), EC 3.5.2.10
   creatinine + H2O ⇌ creatine zwitterion  (intracellular)
   Genes: BAA13334_II00615
   KEGG R01884

Genes: BAA13334_I01804, BAA13334_I01805, BAA13334_I01807, BAA13334_I03495, BAA13334_I03496, BAA13334_I03499, BAA13334_I00356, BAA13334_I00822, BAA13334_I01076, BAA13334_I00098, BAA13334_I01584, BAA13334_I03473, BAA13334_II00294, BAA13334_II00295, BAA13334_I02373, BAA13334_II00967, BAA13334_II01024, BAA13334_II01566, BAA13334_II01041, BAA13334_II00770, BAA13334_I00884, BAA13334_II01755, BAA13334_I02709, BAA13334_I03440, BAA13334_II00945, BAA13334_I03418, BAA13334_II00702, BAA13334_II00346, BAA13334_II00048, BAA13334_II00366, BAA13334_I00859, BAA13334_I02707, BAA13334_II00368, BAA13334_I01033, BAA13334_I01035, BAA13334_II00965, BAA13334_I00128, BAA13334_II00752, BAA13334_II00772, BAA13334_II00615, BAA13334_I01121, BAA13334_I03388